Cardiolipin Biosynthesis CL(10:0/18:0/20:1(11Z)/22:1(11Z)) (SMP0004872, PW005670)

Organism: Saccharomyces cerevisiae
Category: Metabolite Pathway / Metabolic

Reactions and transport:
1. Hydrogen Ion + Glycerone phosphate + NADPH => NADP + Glycerol 3-phosphate
2. (2E)-Hexadecenoyl-CoA + Glycerol 3-phosphate => Coenzyme A + 1-palmitoylglycerol 3-phosphate; catalysed by Glycerol-3-phosphate O-acyltransferase (GPT2, SCT1)
3. Palmityl-CoA + 1-palmitoylglycerol 3-phosphate => Coenzyme A + PA(10:0/18:0); catalysed by oleoyl-CoA: lysophosphatidate acyltransferase (LOA1, ALE1, TGL4, SLC1, TGL5)
4. Transport: PA(10:0/18:0) [Mitochondrial Outer Membrane] => PA(10:0/18:0) [Inner Membrane]; transporter: Ups1/Mdm35p heterodimer (UPS1, MDM35)
5. Transport: PA(10:0/18:0) [Endoplasmic Reticulum] => PA(10:0/18:0) [Mitochondrial Outer Membrane]; transporter: ERMES COMPLEX (MMM1, MDM12, MDM10, MDM34)
6. Cytidine triphosphate + Hydrogen Ion + PA(10:0/18:0) => CDP-DG(10:0/18:0) + Pyrophosphate; catalysed by Phosphatidate cytidylyltransferase (CDS1, TAM41); EC 2.7.7.41
7. CDP-DG(10:0/18:0) + Glycerol 3-phosphate => Cytidine monophosphate + PGP(16:0/16:0) + Hydrogen Ion; catalysed by CDP-diacylglycerol--glycerol-3-phosphate 3-phosphatidyltransferase (PGS1); EC 2.7.8.5
8. Water + PGP(16:0/16:0) => PG(16:0/16:0) + Phosphate; catalysed by Phosphatidylglycerophosphatase GEP4, mitochondrial (GEP4); EC 3.1.3.27
9. PG(16:0/16:0) + CDP-DG(16:0/16:0) => Cytidine monophosphate + Hydrogen Ion + CL(10:0/18:0/20:1(11Z)/22:1(11Z)); catalysed by Cardiolipin synthase (CMP-forming) (CRD1); EC 2.7.8.41
10. CL(10:0/18:0/20:1(11Z)/22:1(11Z)) => CL(10:0/18:0/20:1(11Z)/22:1(11Z)) (the change is not specified)
11. CL(10:0/18:0/20:1(11Z)/22:1(11Z)) => 1-MLCL(0:0/16:0/16:0/16:0); catalysed by lipase Cldp1 (CENPK1137D_3078)
12. 1-MLCL(0:0/16:0/16:0/16:0) => 2-MLCL(16:0/16:0/16:0/0:0)
13. 2-MLCL(16:0/16:0/16:0/0:0) => 2-MLCL(16:0/16:0/16:0/0:0) (the change is not specified)
14. 2-MLCL(16:0/16:0/16:0/0:0) => CL(10:0/18:0/20:1(11Z)/22:1(11Z)); catalysed by transacylase Taz1p (CENPK1137D_1833)

Proteins:
Glycerol-3-phosphate O-acyltransferase 2 (GPT2, P36148); Glycerol-3-phosphate O-acyltransferase 1 (SCT1, P32784); acyl-CoA:lyso-phospholipid acyltransferase (ALE1, Q08548); Probable 1-acyl-sn-glycerol-3-phosphate acyltransferase (SLC1, P33333); Lipase 4 (TGL4, P36165); Lysophosphatidic acid:oleoyl-CoA acyltransferase 1 (LOA1, Q06508); Lipase 5 (TGL5, Q12043); CDP-diacylglycerol--glycerol-3-phosphate 3-phosphatidyltransferase (PGS1, P25578); Phosphatidate cytidylyltransferase, mitochondrial (TAM41, P53230); Phosphatidylglycerophosphatase GEP4, mitochondrial (GEP4, P38812); Protein UPS1, mitochondrial (UPS1, Q05776); Mitochondrial distribution and morphology protein 34 (MDM34, P53083); Phosphatidate cytidylyltransferase (CDS1, P38221); Mitochondrial distribution and morphology protein 35 (MDM35, O60200); Maintenance of mitochondrial morphology protein 1 (MMM1, P41800); Mitochondrial distribution and morphology protein 10 (MDM10, P18409); Mitochondrial distribution and morphology protein 12 (MDM12, Q92328); Cardiolipin synthase (CMP-forming) (CRD1, Q07560); lipase Cldp1 (CENPK1137D_3078, N1P9W4); transacylase Taz1p (CENPK1137D_1833, N1NWI7)

Metabolites:
(2E)-Hexadecenoyl-CoA; 1-MLCL(0:0/16:0/16:0/16:0); 1-palmitoylglycerol 3-phosphate; 2-MLCL(16:0/16:0/16:0/0:0); CDP-DG(10:0/18:0); CDP-DG(16:0/16:0); CL(10:0/18:0/20:1(11Z)/22:1(11Z)); Coenzyme A; Cytidine monophosphate; Cytidine triphosphate; Glycerol 3-phosphate; Glycerone phosphate; Hydrogen Ion; NADP; NADPH; PA(10:0/18:0); PG(16:0/16:0); PGP(16:0/16:0); Palmityl-CoA; Phosphate; Pyrophosphate; Water

Description:
The biosynthesis of cardiolipin (CL) begins in the endoplasmic reticulum. Glycerone phosphate interacts with an NADPH resulting in the release of NADP and glycerol 3-phosphate. Glycerol 3-phosphate reacts with glycerol-3-phosphate O-acyltransferase resulting in the release of 1-acyl-sn-glycerol 3-phosphate (lysophosphatidic acid or LysoPA). The resulting compound reacts with an acyl-CoA via lysophosphatidate acyltransferase, resulting in the release of a phosphatidic acid (PA or 1,2-diacyl-sn-glycerol 3-phosphate). Phosphatidic acid is transported to the mitochondrial outer membrane. Once in, it gets transported into the mitochondrial inner membrane. The phosphatidic acid reacts with cytidine triphosphate through a phosphatidate cytidyltransferase resulting in the release of a CDP-diacylglycerol (CDP-DG). The resulting compound reacts with a glycerol 3-phosphate through a CDP-diacylglycerol-glycerol-3-phosphate 3-phosphatidyltransferase resulting in the release of cytidine monophosphate and phosphatidylglycerophosphate (PGP). PGP reacts with phosphatidylglycerophosphatase GEP4 resulting in the release of phosphatidylglycerol (PG). PG reacts with a CDP-DG through a cardiolipin synthase resulting in the release of CL and cytidine monophosphate. Cardiolipin remodelling begins with the removal of an acyl chain to form 1-monolysocardiolipin (1-MLCL) via the lipase Cld1p. This is followed by the enzyme Taz1p transferring an acyl chain from a phospholipid (e.g. phosphatidylcholine) to reform cardiolipin.

References:
PMID 8196651, PMID 7961476, PMID 15210723, PMID 7476212, PMID 8789261, PMID 9169874, PMID 11544256, PMID 8196765, PMID 24374639, PMID 7608137, PMID 1332308, PMID 8972579, PMID 8203164